# One carbon pool by folate - Cyanobacterium sp. DS4
KEGG pathway cyd00670
Organism: Cyanobacterium sp. DS4 (Prokaryotes > Bacteria > Cyanobacteriota > Cyanobacterium)
The steps and any description are KEGG's general ones. This genome's genes are matched to them by orthology.
Only part of this genome's gene assignments is listed here.
Class: Metabolism > Metabolism of cofactors and vitamins

Methionine degradation (module M00035, partly present)
1. L-Methionine => S-Adenosyl-L-methionine. Orthophosphate + Diphosphate + S-Adenosyl-L-methionine <=> ATP + L-Methionine + H2O (R00177, EC 2.5.1.6). Catalysed by S-adenosylmethionine synthetase: metK (Dongsha4_00610).
2. S-Adenosyl-L-methionine => S-Adenosyl-L-homocysteine. S-Adenosyl-L-methionine + DNA cytosine <=> S-Adenosyl-L-homocysteine + 5-Methylcytosine in DNA (R04858, EC 2.1.1.37). Catalysed by DNA (cytosine-5)-methyltransferase 1: Dongsha4_03660.
3. S-Adenosyl-L-homocysteine => L-Homocysteine. S-Adenosyl-L-homocysteine + H2O <=> Adenosine + L-Homocysteine (R00192, EC 3.13.2.1). Catalysed by adenosylhomocysteinase: ahcY (Dongsha4_14705).
4. L-Serine + L-Homocysteine => L-Cystathionine. Reaction R01290.

Further reactions
* 5,10-Methylenetetrahydrofolate <=> 5,10-Methenyltetrahydrofolate. 5,10-Methylenetetrahydrofolate + NADP+ <=> 5,10-Methenyltetrahydrofolate + NADPH (R01220, EC 1.5.1.5). Catalysed by methylenetetrahydrofolate dehydrogenase (NADP+) / methenyltetrahydrofolate cyclohydrolase: folD (Dongsha4_01520).
* 5,10-Methenyltetrahydrofolate <=> 10-Formyltetrahydrofolate. 5,10-Methenyltetrahydrofolate + H2O <=> 10-Formyltetrahydrofolate + H+ (R01655, EC 3.5.4.9). Catalysed by methylenetetrahydrofolate dehydrogenase (NADP+) / methenyltetrahydrofolate cyclohydrolase: folD.
* 5-Methyltetrahydrofolate <=> Tetrahydrofolate. 5-Methyltetrahydrofolate + L-Homocysteine <=> Tetrahydrofolate + L-Methionine (R00946, EC 2.1.1.13). Catalysed by 5-methyltetrahydrofolate--homocysteine methyltransferase: metH (Dongsha4_14440).
* Tetrahydrofolate <=> 5,10-Methylenetetrahydrofolate. [Protein]-S8-aminomethyldihydrolipoyllysine + Tetrahydrofolate <=> Dihydrolipoylprotein + 5,10-Methylenetetrahydrofolate + Ammonia (R04125, EC 2.1.2.10). Catalysed by glycine cleavage system T protein (aminomethyltransferase): gcvT (Dongsha4_05695).
* 5,10-Methylenetetrahydrofolate <=> Tetrahydrofolate. 5,10-Methylenetetrahydrofolate + dUMP + NADPH + H+ <=> Tetrahydrofolate + dTMP + NADP+ (R06613, EC 2.1.1.148). Catalysed by thymidylate synthase (FAD): thyX (Dongsha4_00320).
* 5,10-Methenyltetrahydrofolate => Folinic acid. Folinic acid <=> 5,10-Methenyltetrahydrofolate + H2O (R02300, EC 2.1.2.10). Catalysed by glycine cleavage system T protein (aminomethyltransferase): gcvT.
* 5,10-Methenyltetrahydrofolate => Tetrahydrofolate. 5'-Phosphoribosylglycinamide + 5,10-Methenyltetrahydrofolate + H2O <=> 5'-Phosphoribosyl-N-formylglycinamide + Tetrahydrofolate (R04326, EC 2.1.2.2). Catalysed by phosphoribosylglycinamide formyltransferase 1: purN (Dongsha4_04300).
* 10-Formyltetrahydrofolate => Tetrahydrofolate. 10-Formyltetrahydrofolate + H2O <=> Formate + Tetrahydrofolate (R00944, EC 3.5.1.10). Catalysed by formyltetrahydrofolate deformylase: purU (Dongsha4_13290).
* 10-Formyltetrahydrofolate <=> Tetrahydrofolate. 10-Formyltetrahydrofolate + 5'-Phosphoribosylglycinamide <=> Tetrahydrofolate + 5'-Phosphoribosyl-N-formylglycinamide (R04325, EC 2.1.2.2). Catalysed by phosphoribosylglycinamide formyltransferase 1: purN.
* 10-Formyltetrahydrofolate <=> Tetrahydrofolate. 10-Formyltetrahydrofolate + 1-(5'-Phosphoribosyl)-5-amino-4-imidazolecarboxamide <=> Tetrahydrofolate + 1-(5'-Phosphoribosyl)-5-formamido-4-imidazolecarboxamide (R04560, EC 2.1.2.3). Catalysed by phosphoribosylaminoimidazolecarboxamide formyltransferase / IMP cyclohydrolase: purH (Dongsha4_15300).

Other genes on the map
* gcvP (Dongsha4_04240): glycine cleavage system P protein (glycine dehydrogenase) [K00281; EC 1.4.4.2]
* lpdA (Dongsha4_12015): dihydrolipoyl dehydrogenase [K00382; EC 1.8.1.4]
* gcvH (Dongsha4_18580): glycine cleavage system H protein [K02437]

Modules complete in this genome
* Glycine cleavage system (M00621)
